Pathway: Fatty acid metabolism - Parvularcula bermudensis
KEGG pathway pbr01212
Organism: Parvularcula bermudensis (Prokaryotes > Bacteria > Alphaproteobacteria > Parvularcula)
Derived from the reference map by orthology, which does not show that the pathway is active here.
Only part of this genome's gene assignments is listed here.
Class: Pathway map

Fatty acid biosynthesis, elongation (module M00083, complete in this genome):
Step 1: Acetyl-[acyl-carrier protein] + Malonyl-[acyl-carrier protein] => Acetoacetyl-[acp]. Acetyl-[acyl-carrier protein] + Malonyl-[acyl-carrier protein] <=> Acetoacetyl-[acp] + CO2 + Acyl-carrier protein (R04355, EC 2.3.1.179, 2.3.1.41). Catalysed by 3-oxoacyl-[acyl-carrier-protein] synthase I: PB2503_03772; 3-oxoacyl-[acyl-carrier-protein] synthase II: PB2503_11239.
Step 2: Acetoacetyl-[acp] => (3R)-3-Hydroxybutanoyl-[acyl-carrier protein]. (3R)-3-Hydroxybutanoyl-[acyl-carrier protein] + NADP+ <=> Acetoacetyl-[acp] + NADPH + H+ (R04533, EC 1.1.1.100). Catalysed by 3-oxoacyl-[acyl-carrier protein] reductase: PB2503_11249.
Step 3: (3R)-3-Hydroxybutanoyl-[acyl-carrier protein] => But-2-enoyl-[acyl-carrier protein]. (3R)-3-Hydroxybutanoyl-[acyl-carrier protein] <=> But-2-enoyl-[acyl-carrier protein] + H2O (R04428, EC 4.2.1.59). Catalysed by 3-hydroxyacyl-[acyl-carrier protein] dehydratase / trans-2-decenoyl-[acyl-carrier protein] isomerase: PB2503_03767; 3-hydroxyacyl-[acyl-carrier-protein] dehydratase: PB2503_02432.
Step 4: But-2-enoyl-[acyl-carrier protein] => Butyryl-[acp]. Butyryl-[acp] + NAD+ <=> But-2-enoyl-[acyl-carrier protein] + NADH + H+ (R04429, EC 1.3.1.9). Catalysed by enoyl-[acyl-carrier protein] reductase I: PB2503_03782. Alternatively: Butyryl-[acp] + NADP+ <=> But-2-enoyl-[acyl-carrier protein] + NADPH + H+ (R04430, EC 1.3.1.10). Catalysed by enoyl-[acyl-carrier protein] reductase I: PB2503_03782.
Step 5: Butyryl-[acp] + Malonyl-[acyl-carrier protein] => 3-Oxohexanoyl-[acp]. Butyryl-[acp] + Malonyl-[acyl-carrier protein] <=> 3-Oxohexanoyl-[acp] + CO2 + Acyl-carrier protein (R04952, EC 2.3.1.179, 2.3.1.41). Catalysed by 3-oxoacyl-[acyl-carrier-protein] synthase I: PB2503_03772; 3-oxoacyl-[acyl-carrier-protein] synthase II: PB2503_11239.
Step 6: 3-Oxohexanoyl-[acp] => (3R)-3-Hydroxyhexanoyl-[acyl-carrier protein]. (3R)-3-Hydroxyhexanoyl-[acyl-carrier protein] + NADP+ <=> 3-Oxohexanoyl-[acp] + NADPH + H+ (R04953, EC 1.1.1.100). Catalysed by 3-oxoacyl-[acyl-carrier protein] reductase: PB2503_11249.
Step 7: (3R)-3-Hydroxyhexanoyl-[acyl-carrier protein] => trans-Hex-2-enoyl-[acp]. (3R)-3-Hydroxyhexanoyl-[acyl-carrier protein] <=> trans-Hex-2-enoyl-[acp] + H2O (R04954, EC 4.2.1.59). Catalysed by 3-hydroxyacyl-[acyl-carrier protein] dehydratase / trans-2-decenoyl-[acyl-carrier protein] isomerase: PB2503_03767; 3-hydroxyacyl-[acyl-carrier-protein] dehydratase: PB2503_02432.
Step 8: trans-Hex-2-enoyl-[acp] => Hexanoyl-[acp]. Hexanoyl-[acp] + NAD+ <=> trans-Hex-2-enoyl-[acp] + NADH + H+ (R04955, EC 1.3.1.9). Catalysed by enoyl-[acyl-carrier protein] reductase I: PB2503_03782. Alternatively: Hexanoyl-[acp] + NADP+ <=> trans-Hex-2-enoyl-[acp] + NADPH + H+ (R04956, EC 1.3.1.10). Catalysed by enoyl-[acyl-carrier protein] reductase I: PB2503_03782.
Step 9: Hexanoyl-[acp] + Malonyl-[acyl-carrier protein] => 3-Oxooctanoyl-[acp]. Hexanoyl-[acp] + Malonyl-[acyl-carrier protein] <=> 3-Oxooctanoyl-[acp] + CO2 + Acyl-carrier protein (R04957, EC 2.3.1.179, 2.3.1.41). Catalysed by 3-oxoacyl-[acyl-carrier-protein] synthase I: PB2503_03772; 3-oxoacyl-[acyl-carrier-protein] synthase II: PB2503_11239.
Step 10: 3-Oxooctanoyl-[acp] => (3R)-3-Hydroxyoctanoyl-[acyl-carrier protein]. (3R)-3-Hydroxyoctanoyl-[acyl-carrier protein] + NADP+ <=> 3-Oxooctanoyl-[acp] + NADPH + H+ (R04536, EC 1.1.1.100). Catalysed by 3-oxoacyl-[acyl-carrier protein] reductase: PB2503_11249.
Step 11: (3R)-3-Hydroxyoctanoyl-[acyl-carrier protein] => trans-Oct-2-enoyl-[acp]. (3R)-3-Hydroxyoctanoyl-[acyl-carrier protein] <=> trans-Oct-2-enoyl-[acp] + H2O (R04537, EC 4.2.1.59). Catalysed by 3-hydroxyacyl-[acyl-carrier protein] dehydratase / trans-2-decenoyl-[acyl-carrier protein] isomerase: PB2503_03767; 3-hydroxyacyl-[acyl-carrier-protein] dehydratase: PB2503_02432.
Step 12: trans-Oct-2-enoyl-[acp] => Octanoyl-[acp]. Octanoyl-[acp] + NAD+ <=> trans-Oct-2-enoyl-[acp] + NADH + H+ (R04958, EC 1.3.1.9). Catalysed by enoyl-[acyl-carrier protein] reductase I: PB2503_03782. Alternatively: Octanoyl-[acp] + NADP+ <=> trans-Oct-2-enoyl-[acp] + NADPH + H+ (R04959, EC 1.3.1.10). Catalysed by enoyl-[acyl-carrier protein] reductase I: PB2503_03782.
Step 13: Octanoyl-[acp] + Malonyl-[acyl-carrier protein] => 3-Oxodecanoyl-[acp]. Octanoyl-[acp] + Malonyl-[acyl-carrier protein] <=> 3-Oxodecanoyl-[acp] + CO2 + Acyl-carrier protein (R04960, EC 2.3.1.179, 2.3.1.41). Catalysed by 3-oxoacyl-[acyl-carrier-protein] synthase I: PB2503_03772; 3-oxoacyl-[acyl-carrier-protein] synthase II: PB2503_11239.
Step 14: 3-Oxodecanoyl-[acp] => (3R)-3-Hydroxydecanoyl-[acyl-carrier protein]. (3R)-3-Hydroxydecanoyl-[acyl-carrier protein] + NADP+ <=> 3-Oxodecanoyl-[acp] + NADPH (R04534, EC 1.1.1.100). Catalysed by 3-oxoacyl-[acyl-carrier protein] reductase: PB2503_11249.
Step 15: (3R)-3-Hydroxydecanoyl-[acyl-carrier protein] => trans-Dec-2-enoyl-[acp]. (3R)-3-Hydroxydecanoyl-[acyl-carrier protein] <=> trans-Dec-2-enoyl-[acp] + H2O (R04535, EC 4.2.1.59). Catalysed by 3-hydroxyacyl-[acyl-carrier protein] dehydratase / trans-2-decenoyl-[acyl-carrier protein] isomerase: PB2503_03767; 3-hydroxyacyl-[acyl-carrier-protein] dehydratase: PB2503_02432.
Step 16: trans-Dec-2-enoyl-[acp] => Decanoyl-[acp]. Decanoyl-[acp] + NAD+ <=> trans-Dec-2-enoyl-[acp] + NADH + H+ (R04961, EC 1.3.1.9). Catalysed by enoyl-[acyl-carrier protein] reductase I: PB2503_03782. Alternatively: Decanoyl-[acp] + NADP+ <=> trans-Dec-2-enoyl-[acp] + NADPH + H+ (R04962, EC 1.3.1.10). Catalysed by enoyl-[acyl-carrier protein] reductase I: PB2503_03782.
Step 17: Decanoyl-[acp] + Malonyl-[acyl-carrier protein] => 3-Oxododecanoyl-[acp]. Decanoyl-[acp] + Malonyl-[acyl-carrier protein] <=> 3-Oxododecanoyl-[acp] + CO2 + Acyl-carrier protein (R04963, EC 2.3.1.179, 2.3.1.41). Catalysed by 3-oxoacyl-[acyl-carrier-protein] synthase I: PB2503_03772; 3-oxoacyl-[acyl-carrier-protein] synthase II: PB2503_11239.
Step 18: 3-Oxododecanoyl-[acp] => (3R)-3-Hydroxydodecanoyl-[acyl-carrier protein]. (3R)-3-Hydroxydodecanoyl-[acyl-carrier protein] + NADP+ <=> 3-Oxododecanoyl-[acp] + NADPH + H+ (R04964, EC 1.1.1.100). Catalysed by 3-oxoacyl-[acyl-carrier protein] reductase: PB2503_11249.
Step 19: (3R)-3-Hydroxydodecanoyl-[acyl-carrier protein] => trans-Dodec-2-enoyl-[acp]. (3R)-3-Hydroxydodecanoyl-[acyl-carrier protein] <=> trans-Dodec-2-enoyl-[acp] + H2O (R04965, EC 4.2.1.59). Catalysed by 3-hydroxyacyl-[acyl-carrier protein] dehydratase / trans-2-decenoyl-[acyl-carrier protein] isomerase: PB2503_03767; 3-hydroxyacyl-[acyl-carrier-protein] dehydratase: PB2503_02432.
Step 20: trans-Dodec-2-enoyl-[acp] => Dodecanoyl-[acyl-carrier protein]. Dodecanoyl-[acyl-carrier protein] + NAD+ <=> trans-Dodec-2-enoyl-[acp] + NADH + H+ (R04724, EC 1.3.1.9). Catalysed by enoyl-[acyl-carrier protein] reductase I: PB2503_03782. Alternatively: Dodecanoyl-[acyl-carrier protein] + NADP+ <=> trans-Dodec-2-enoyl-[acp] + NADPH + H+ (R04725, EC 1.3.1.10). Catalysed by enoyl-[acyl-carrier protein] reductase I: PB2503_03782.
Step 21: Dodecanoyl-[acyl-carrier protein] + Malonyl-[acyl-carrier protein] => 3-Oxotetradecanoyl-[acp]. Dodecanoyl-[acyl-carrier protein] + Malonyl-[acyl-carrier protein] <=> 3-Oxotetradecanoyl-[acp] + CO2 + Acyl-carrier protein (R04726, EC 2.3.1.179, 2.3.1.41). Catalysed by 3-oxoacyl-[acyl-carrier-protein] synthase I: PB2503_03772; 3-oxoacyl-[acyl-carrier-protein] synthase II: PB2503_11239.
Step 22: 3-Oxotetradecanoyl-[acp] => (3R)-3-Hydroxytetradecanoyl-[acyl-carrier protein]. (3R)-3-Hydroxytetradecanoyl-[acyl-carrier protein] + NADP+ <=> 3-Oxotetradecanoyl-[acp] + NADPH + H+ (R04566, EC 1.1.1.100). Catalysed by 3-oxoacyl-[acyl-carrier protein] reductase: PB2503_11249.
Step 23: (3R)-3-Hydroxytetradecanoyl-[acyl-carrier protein] => trans-Tetradec-2-enoyl-[acp]. (3R)-3-Hydroxytetradecanoyl-[acyl-carrier protein] <=> trans-Tetradec-2-enoyl-[acp] + H2O (R04568, EC 4.2.1.59). Catalysed by 3-hydroxyacyl-[acyl-carrier protein] dehydratase / trans-2-decenoyl-[acyl-carrier protein] isomerase: PB2503_03767; 3-hydroxyacyl-[acyl-carrier-protein] dehydratase: PB2503_02432.
Step 24: trans-Tetradec-2-enoyl-[acp] => Tetradecanoyl-[acp]. Tetradecanoyl-[acp] + NAD+ <=> trans-Tetradec-2-enoyl-[acp] + NADH + H+ (R04966, EC 1.3.1.9). Catalysed by enoyl-[acyl-carrier protein] reductase I: PB2503_03782. Alternatively: Tetradecanoyl-[acp] + NADP+ <=> trans-Tetradec-2-enoyl-[acp] + NADPH + H+ (R04967, EC 1.3.1.10). Catalysed by enoyl-[acyl-carrier protein] reductase I: PB2503_03782.
Step 25: Tetradecanoyl-[acp] + Malonyl-[acyl-carrier protein] => 3-Oxohexadecanoyl-[acp]. Tetradecanoyl-[acp] + Malonyl-[acyl-carrier protein] <=> 3-Oxohexadecanoyl-[acp] + CO2 + Acyl-carrier protein (R04968, EC 2.3.1.179, 2.3.1.41). Catalysed by 3-oxoacyl-[acyl-carrier-protein] synthase I: PB2503_03772; 3-oxoacyl-[acyl-carrier-protein] synthase II: PB2503_11239.
Step 26: 3-Oxohexadecanoyl-[acp] => (3R)-3-Hydroxypalmitoyl-[acyl-carrier protein]. (3R)-3-Hydroxypalmitoyl-[acyl-carrier protein] + NADP+ <=> 3-Oxohexadecanoyl-[acp] + NADPH + H+ (R04543, EC 1.1.1.100). Catalysed by 3-oxoacyl-[acyl-carrier protein] reductase: PB2503_11249.
Step 27: (3R)-3-Hydroxypalmitoyl-[acyl-carrier protein] => trans-Hexadec-2-enoyl-[acp]. (3R)-3-Hydroxypalmitoyl-[acyl-carrier protein] <=> trans-Hexadec-2-enoyl-[acp] + H2O (R04544, EC 4.2.1.59). Catalysed by 3-hydroxyacyl-[acyl-carrier protein] dehydratase / trans-2-decenoyl-[acyl-carrier protein] isomerase: PB2503_03767; 3-hydroxyacyl-[acyl-carrier-protein] dehydratase: PB2503_02432.
Step 28: trans-Hexadec-2-enoyl-[acp] => Hexadecanoyl-[acp]. Hexadecanoyl-[acp] + NAD+ <=> trans-Hexadec-2-enoyl-[acp] + NADH + H+ (R04969, EC 1.3.1.9). Catalysed by enoyl-[acyl-carrier protein] reductase I: PB2503_03782. Alternatively: Hexadecanoyl-[acp] + NADP+ <=> trans-Hexadec-2-enoyl-[acp] + NADPH + H+ (R04970, EC 1.3.1.10). Catalysed by enoyl-[acyl-carrier protein] reductase I: PB2503_03782.

beta-Oxidation (module M00087, complete in this genome):
Step 1: Palmitoyl-CoA => trans-Hexadec-2-enoyl-CoA. Palmitoyl-CoA + FAD <=> trans-Hexadec-2-enoyl-CoA + FADH2 (R01279, EC 1.3.8.7). Catalysed by acyl-CoA dehydrogenase: PB2503_01267.
Step 2: trans-Hexadec-2-enoyl-CoA <=> (S)-3-Hydroxyhexadecanoyl-CoA. (S)-3-Hydroxyhexadecanoyl-CoA <=> trans-Hexadec-2-enoyl-CoA + H2O (R04738, EC 4.2.1.17). Catalysed by 3-hydroxyacyl-CoA dehydrogenase / enoyl-CoA hydratase / 3-hydroxybutyryl-CoA epimerase: PB2503_07067.
Step 3: (S)-3-Hydroxyhexadecanoyl-CoA <=> 3-Oxopalmitoyl-CoA. (S)-3-Hydroxyhexadecanoyl-CoA + NAD+ <=> 3-Oxopalmitoyl-CoA + NADH + H+ (R04737, EC 1.1.1.35). Catalysed by 3-hydroxyacyl-CoA dehydrogenase / enoyl-CoA hydratase / 3-hydroxybutyryl-CoA epimerase: PB2503_07067.
Step 4: 3-Oxopalmitoyl-CoA <=> Tetradecanoyl-CoA + Acetyl-CoA. Tetradecanoyl-CoA + Acetyl-CoA <=> CoA + 3-Oxopalmitoyl-CoA (R03991, EC 2.3.1.16). Catalysed by acetyl-CoA acyltransferase: PB2503_02042.
Step 5: Tetradecanoyl-CoA => trans-Tetradec-2-enoyl-CoA. Tetradecanoyl-CoA + FAD <=> trans-Tetradec-2-enoyl-CoA + FADH2 (R03990, EC 1.3.8.7). Catalysed by acyl-CoA dehydrogenase: PB2503_01267.
Step 6: trans-Tetradec-2-enoyl-CoA <=> (S)-3-Hydroxytetradecanoyl-CoA. (S)-3-Hydroxytetradecanoyl-CoA <=> trans-Tetradec-2-enoyl-CoA + H2O (R04740, EC 4.2.1.17). Catalysed by 3-hydroxyacyl-CoA dehydrogenase / enoyl-CoA hydratase / 3-hydroxybutyryl-CoA epimerase: PB2503_07067.
Step 7: (S)-3-Hydroxytetradecanoyl-CoA <=> 3-Oxotetradecanoyl-CoA. (S)-3-Hydroxytetradecanoyl-CoA + NAD+ <=> 3-Oxotetradecanoyl-CoA + NADH (R04739, EC 1.1.1.35). Catalysed by 3-hydroxyacyl-CoA dehydrogenase / enoyl-CoA hydratase / 3-hydroxybutyryl-CoA epimerase: PB2503_07067.
Step 8: 3-Oxotetradecanoyl-CoA <=> Lauroyl-CoA + Acetyl-CoA. Lauroyl-CoA + Acetyl-CoA <=> CoA + 3-Oxotetradecanoyl-CoA (R03858, EC 2.3.1.16). Catalysed by acetyl-CoA acyltransferase: PB2503_02042.
Step 9: Lauroyl-CoA => 2-trans-Dodecenoyl-CoA. Lauroyl-CoA + FAD <=> 2-trans-Dodecenoyl-CoA + FADH2 (R03857, EC 1.3.8.7). Catalysed by acyl-CoA dehydrogenase: PB2503_01267.
Step 10: 2-trans-Dodecenoyl-CoA <=> (S)-3-Hydroxydodecanoyl-CoA. (S)-3-Hydroxydodecanoyl-CoA <=> 2-trans-Dodecenoyl-CoA + H2O (R04170, EC 4.2.1.17). Catalysed by 3-hydroxyacyl-CoA dehydrogenase / enoyl-CoA hydratase / 3-hydroxybutyryl-CoA epimerase: PB2503_07067.
Step 11: (S)-3-Hydroxydodecanoyl-CoA <=> 3-Oxododecanoyl-CoA. (S)-3-Hydroxydodecanoyl-CoA + NAD+ <=> 3-Oxododecanoyl-CoA + NADH + H+ (R04741, EC 1.1.1.35). Catalysed by 3-hydroxyacyl-CoA dehydrogenase / enoyl-CoA hydratase / 3-hydroxybutyryl-CoA epimerase: PB2503_07067.
Step 12: 3-Oxododecanoyl-CoA <=> Decanoyl-CoA + Acetyl-CoA. Decanoyl-CoA + Acetyl-CoA <=> CoA + 3-Oxododecanoyl-CoA (R04742, EC 2.3.1.16). Catalysed by acetyl-CoA acyltransferase: PB2503_02042.
Step 13: Decanoyl-CoA => trans-Dec-2-enoyl-CoA. Decanoyl-CoA + FAD <=> trans-Dec-2-enoyl-CoA + FADH2 (R04754, EC 1.3.8.7). Catalysed by acyl-CoA dehydrogenase: PB2503_01267.
Step 14: trans-Dec-2-enoyl-CoA <=> (S)-Hydroxydecanoyl-CoA. (S)-Hydroxydecanoyl-CoA <=> trans-Dec-2-enoyl-CoA + H2O (R04744, EC 4.2.1.17). Catalysed by 3-hydroxyacyl-CoA dehydrogenase / enoyl-CoA hydratase / 3-hydroxybutyryl-CoA epimerase: PB2503_07067.
Step 15: (S)-Hydroxydecanoyl-CoA <=> 3-Oxodecanoyl-CoA. Reaction R04743.
Step 16: 3-Oxodecanoyl-CoA <=> Octanoyl-CoA + Acetyl-CoA. Octanoyl-CoA + Acetyl-CoA <=> CoA + 3-Oxodecanoyl-CoA (R03778, EC 2.3.1.16). Catalysed by acetyl-CoA acyltransferase: PB2503_02042.
Step 17: Octanoyl-CoA => trans-Oct-2-enoyl-CoA. Octanoyl-CoA + FAD <=> trans-Oct-2-enoyl-CoA + FADH2 (R03777, EC 1.3.8.7). Catalysed by acyl-CoA dehydrogenase: PB2503_01267.
Step 18: trans-Oct-2-enoyl-CoA <=> (S)-3-Hydroxyoctanoyl-CoA. (S)-3-Hydroxyoctanoyl-CoA <=> trans-Oct-2-enoyl-CoA + H2O (R04746, EC 4.2.1.17). Catalysed by 3-hydroxyacyl-CoA dehydrogenase / enoyl-CoA hydratase / 3-hydroxybutyryl-CoA epimerase: PB2503_07067.
Step 19: (S)-3-Hydroxyoctanoyl-CoA <=> 3-Oxooctanoyl-CoA. (S)-3-Hydroxyoctanoyl-CoA + NAD+ <=> 3-Oxooctanoyl-CoA + NADH + H+ (R04745, EC 1.1.1.35). Catalysed by 3-hydroxyacyl-CoA dehydrogenase / enoyl-CoA hydratase / 3-hydroxybutyryl-CoA epimerase: PB2503_07067.
Step 20: 3-Oxooctanoyl-CoA <=> Hexanoyl-CoA + Acetyl-CoA. Hexanoyl-CoA + Acetyl-CoA <=> CoA + 3-Oxooctanoyl-CoA (R04747, EC 2.3.1.16). Catalysed by acetyl-CoA acyltransferase: PB2503_02042.
Step 21: Hexanoyl-CoA => trans-Hex-2-enoyl-CoA. Hexanoyl-CoA + FAD <=> trans-Hex-2-enoyl-CoA + FADH2 (R04751, EC 1.3.8.7). Catalysed by acyl-CoA dehydrogenase: PB2503_01267.
Step 22: trans-Hex-2-enoyl-CoA <=> (S)-Hydroxyhexanoyl-CoA. (S)-Hydroxyhexanoyl-CoA <=> trans-Hex-2-enoyl-CoA + H2O (R04749, EC 4.2.1.17). Catalysed by 3-hydroxyacyl-CoA dehydrogenase / enoyl-CoA hydratase / 3-hydroxybutyryl-CoA epimerase: PB2503_07067.
Step 23: (S)-Hydroxyhexanoyl-CoA <=> 3-Oxohexanoyl-CoA. (S)-Hydroxyhexanoyl-CoA + NAD+ <=> 3-Oxohexanoyl-CoA + NADH + H+ (R04748, EC 1.1.1.35). Catalysed by 3-hydroxyacyl-CoA dehydrogenase / enoyl-CoA hydratase / 3-hydroxybutyryl-CoA epimerase: PB2503_07067.
Step 24: 3-Oxohexanoyl-CoA <=> Butanoyl-CoA + Acetyl-CoA. Acetyl-CoA + Butanoyl-CoA <=> CoA + 3-Oxohexanoyl-CoA (R01177, EC 2.3.1.16, 2.3.1.9). Catalysed by acetyl-CoA C-acetyltransferase: PB2503_01572, PB2503_02042, PB2503_07062.
Step 25: Butanoyl-CoA <=> Crotonoyl-CoA. Butanoyl-CoA + FAD <=> FADH2 + Crotonoyl-CoA (R01175, EC 1.3.8.7). Catalysed by acyl-CoA dehydrogenase: PB2503_01267.
Step 26: Crotonoyl-CoA <=> (S)-3-Hydroxybutanoyl-CoA. (S)-3-Hydroxybutanoyl-CoA <=> Crotonoyl-CoA + H2O (R03026, EC 4.2.1.17). Catalysed by 3-hydroxyacyl-CoA dehydrogenase / enoyl-CoA hydratase / 3-hydroxybutyryl-CoA epimerase: PB2503_07067.
Step 27: (S)-3-Hydroxybutanoyl-CoA <=> Acetoacetyl-CoA. (S)-3-Hydroxybutanoyl-CoA + NAD+ <=> Acetoacetyl-CoA + NADH + H+ (R01975, EC 1.1.1.35). Catalysed by 3-hydroxyacyl-CoA dehydrogenase / enoyl-CoA hydratase / 3-hydroxybutyryl-CoA epimerase: PB2503_07067.
Step 28: Acetoacetyl-CoA <=> Acetyl-CoA. 2 Acetyl-CoA <=> CoA + Acetoacetyl-CoA (R00238, EC 2.3.1.16, 2.3.1.9). Catalysed by acetyl-CoA C-acetyltransferase: PB2503_01572, PB2503_02042, PB2503_07062.

Fatty acid biosynthesis, initiation (module M00082, partly present):
Step 1: Acetyl-CoA => Malonyl-CoA. ATP + Acetyl-CoA + HCO3- <=> ADP + Orthophosphate + Malonyl-CoA (R00742, EC 6.4.1.2). Catalysed by acetyl-CoA carboxylase, biotin carboxylase subunit: PB2503_09759; acetyl-CoA carboxylase carboxyl transferase subunit alpha: PB2503_09599; acetyl-CoA carboxylase carboxyl transferase subunit beta: PB2503_04582.
Step 2: Malonyl-CoA => Malonyl-[acyl-carrier protein]. Malonyl-CoA + Acyl-carrier protein <=> CoA + Malonyl-[acyl-carrier protein] (R01626, EC 2.3.1.39). Catalysed by [acyl-carrier-protein] S-malonyltransferase: PB2503_11254.
Step 3: From the substrate of step 1: Acetyl-CoA => Acetyl-[acyl-carrier protein]. Reaction R01624.
Step 4: Acetyl-[acyl-carrier protein] + Malonyl-[acyl-carrier protein] => Acetoacetyl-[acp]. Reaction R04355 (PB2503_03772, PB2503_11239), as in step 1 of module M00083.
  Alternative to steps 3-4: Acetyl-CoA + Malonyl-[acyl-carrier protein] => Acetoacetyl-[acp]. Acetyl-CoA + Malonyl-[acyl-carrier protein] <=> Acetoacetyl-[acp] + CoA + CO2 (R10707, EC 2.3.1.180). Catalysed by 3-oxoacyl-[acyl-carrier-protein] synthase III: PB2503_01322.

Further reactions:
  Hexadecanoic acid => Palmitoyl-CoA. ATP + Hexadecanoic acid + CoA <=> AMP + Palmitoyl-CoA + Diphosphate (R01280, EC 6.2.1.3). Catalysed by long-chain-fatty-acid---CoA ligase: PB2503_05037.
  Hexadecanoyl-[acp] => 3-Oxostearoyl-[acp]. Hexadecanoyl-[acp] + Malonyl-[acyl-carrier protein] <=> 3-Oxostearoyl-[acp] + Acyl-carrier protein + CO2 (R07762, EC 2.3.1.179, 2.3.1.41). Catalysed by 3-oxoacyl-[acyl-carrier-protein] synthase I: PB2503_03772; 3-oxoacyl-[acyl-carrier-protein] synthase II: PB2503_11239.
  3-Oxostearoyl-[acp] => (3R)-3-Hydroxyoctadecanoyl-[acyl-carrier protein]. 3-Oxostearoyl-[acp] + NADPH + H+ <=> (3R)-3-Hydroxyoctadecanoyl-[acyl-carrier protein] + NADP+ (R07763, EC 1.1.1.100). Catalysed by 3-oxoacyl-[acyl-carrier protein] reductase: PB2503_11249.
  (3R)-3-Hydroxyoctadecanoyl-[acyl-carrier protein] => (2E)-Octadecenoyl-[acp]. (3R)-3-Hydroxyoctadecanoyl-[acyl-carrier protein] <=> (2E)-Octadecenoyl-[acp] + H2O (R07764, EC 2.3.1.-, 4.2.1.-). Catalysed by 3-hydroxyacyl-[acyl-carrier-protein] dehydratase: PB2503_02432.
  (2E)-Octadecenoyl-[acp] => Octadecanoyl-[acyl-carrier protein]. (2E)-Octadecenoyl-[acp] + NADH + H+ <=> Octadecanoyl-[acyl-carrier protein] + NAD+ (R07765, EC 1.3.1.9). Catalysed by enoyl-[acyl-carrier protein] reductase I: PB2503_03782.

Modules complete in this genome:
  beta-Oxidation, acyl-CoA synthesis (M00086)
  Fatty acid biosynthesis, elongation (M00083)
  beta-Oxidation (M00087)

Related pathways:
  Citrate cycle (TCA cycle)
